De Novo Triacylglycerol Biosynthesis TG(14:1(9Z)/24:0/22:5(7Z,10Z,13Z,16Z,19Z)) (PW136724)

Organism: Mus musculus
Category: Metabolic
Propagated by homology from PW021652

Reactions among these elements:
1. Dihydroxyacetone phosphate + NADH => Glycerol 3-phosphate + NAD; enzyme: Glycerol-3-phosphate dehydrogenase [NAD(+)], cytoplasmic (Gpd1)
2. Myristoleoyl-CoA + Glycerol 3-phosphate => Coenzyme A + LysoPA(14:1(9Z)/0:0); enzyme: Glycerol-3-phosphate acyltransferase (Gpam)
3. LysoPA(14:1(9Z)/0:0) + Tetracosanoyl-CoA   => Coenzyme A + PA(14:1(9Z)/24:0); enzyme: 1-Acyl-sn-glycerol-3-phosphate acyltransferase (Agpat2)
4. PA(14:1(9Z)/24:0) + Water => DG(14:1(9Z)/24:0/0:0) + Phosphate; enzyme: Phosphatidate phosphatase (Lpin1)
5. DG(14:1(9Z)/24:0/0:0) + Clupanodonoyl-CoA => TG(14:1(9Z)/24:0/22:5(7Z,10Z,13Z,16Z,19Z)) + Coenzyme A; enzyme: Diacylglycerol O-acyltransferase

Proteins:
Glycerol-3-phosphate dehydrogenase [NAD(+)], cytoplasmic (Gpd1, P13707); Glycerol-3-phosphate dehydrogenase [NAD(+)], cytoplasmic (Gpd1, Q5DTS5); Glycerol-3-phosphate acyltransferase; 1-acyl-sn-glycerol-3-phosphate acyltransferase

Genes in the diagram:
Gpam, Agpat1, Lpin1, Dgat1

Metabolites:
Clupanodonoyl-CoA; Coenzyme A; DG(14:1(9Z)/24:0/0:0); Dihydroxyacetone phosphate; Glycerol 3-phosphate; Hydrogen Ion; LysoPA(14:1(9Z)/0:0); Myristoleoyl-CoA; NAD; NADH; PA(14:1(9Z)/24:0); Phosphate; Tetracosanoyl-CoA  ; TG(14:1(9Z)/24:0/22:5(7Z,10Z,13Z,16Z,19Z)); Water

Description:
A triglyceride (TG, triacylglycerol, TAG, or triacylglyceride) is an ester derived from glycerol and three fatty acids. Triglycerides are the main constituents of body fat in humans and other animals, as well as vegetable fat. They are also present in the blood to enable the bidirectional transference of adipose fat and blood glucose from the liver, and are a major component of human skin oils. (Wikipedia) De novo biosynthesis of triglycerides is also known as the phosphatidic acid pathway, and it is mainly associated with the liver and adipose tissue. All membrane-localized enzymes are coloured dark green in the image. First, dihydroxyacetone phosphate (or glycerone phosphate) from glycolysis is used by the cytosolic enzyme glycerol-3-phosphate dehydrogenase [NAD(+)] to synthesize sn-glycerol 3-phosphate. Second, the mitochondrial outer membrane enzyme glycerol-3-phosphate acyltransferase esterifies an acyl-group to the sn-1 position of sn-glycerol 3-phosphate to form 1-acyl-sn-glycerol 3-phosphate (lysophosphatidic acid or LPA). The next three steps are localized to the endoplasmic reticulum membrane. The enzyme 1-acyl-sn-glycerol-3-phosphate acyltransferase converts LPA into phosphatidic acid (1,2-diacyl-sn-glycerol 3-phosphate) by esterifying an acyl-group to the sn-2 position of the glycerol backbone. Next, magnesium-dependent phosphatidate phosphatase catalyzes the conversion of phosphatidic acid into diacylglycerol. Last, the enzyme diacylglycerol O-acyltransferase synthesizes triacylglycerol from diacylglycerol and a fatty acyl-CoA.